One subsystem of bin_006 (David-Lee86/min-com-choc), a genome-scale metabolic model of an organism or community that the file does not name: 4 reactions.

- an apo-[hydroxymethylbilane synthase]-L-cysteine + preuroporphyrinogen → a [hydroxymethylbilane synthase] ES2 intermediate + H2O in the cytosol. RXN-21522, no gene assigned.
- a [hydroxymethylbilane synthase] ES2 intermediate + porphobilinogen → a [hydroxymethylbilane synthase] ES3 intermediate + ammonium in the cytosol. RXN-21523, no gene assigned.
- a [hydroxymethylbilane synthase] ES3 intermediate + porphobilinogen → a [hydroxymethylbilane synthase] ES4 intermediate + ammonium in the cytosol. RXN-21524, no gene assigned.
- a [hydroxymethylbilane synthase] ES4 intermediate + H2O → preuroporphyrinogen + a holo-[hydroxymethylbilane synthase] in the cytosol. RXN-21525, no gene assigned.

Subsystem: dipyrromethane cofactor biosynthesis